TCA cycle in an organism or community that the file does not name
Subsystem of SRR9205657.asm1 (Gibbons-Lab/2021_microbiome_course_data), a genome-scale metabolic model of an organism or community that the file does not name. It holds 4 reactions and 10 genes.
The model file names no subsystems; reactions are grouped by the subsystem or pathway that their identifiers have in BiGG, VMH, KEGG or MetaCyc, so a group may be only a fragment of its pathway.

- 2-Oxoglutarate + CoA + Oxidized ferredoxin -> H+ + CO2 + Reduced ferredoxin + Succinyl-CoA in the cytosol. 2-oxoglutarate synthase (rev) (EC 1.2.7.3), encoded by k141_29_43 and k141_29_44.
- ATP + Bicarbonate + Pyruvate -> ADP + H+ + Oxaloacetate + Phosphate in the cytosol. Pyruvate carboxylase (EC 6.4.1.1), encoded by k141_112_16 or k141_13_20 or k141_25_16 or k141_97_172 or (k141_25_15 and k141_25_16) or (k141_25_15 and k141_97_172).
- Dihydrolipoamide + NAD+ -> H+ + Lipoamide + NADH in the cytosol. Pyruvate dehydrogenase (dihydrolipoamide dehydrogenase) reversible (EC 1.8.1.4), encoded by k141_123_86 or k141_28_4 or k141_97_32.
- 2-Oxoglutarate + H+ + Lipoamide <-> CO2 + S Succinyldihydrolipoamide in the cytosol. Oxoglutarate dehydrogenase (lipoamide) (EC 1.2.4.2), no gene assigned.

Genes: k141_29_43, k141_29_44, k141_112_16, k141_13_20, k141_25_16, k141_97_172, k141_25_15, k141_123_86, k141_28_4, k141_97_32